Cardiolipin Biosynthesis CL(11:0/13:0/a-15:0/i-24:0) (PW259921)

Organism: Mus musculus
Category: Metabolic
Propagated by homology from PW185421

Description
Cardiolipin (CL) is an important component of the inner mitochondrial membrane where it constitutes about 20% of the total lipid composition. It is essential for the optimal function of numerous enzymes that are involved in mitochondrial energy metabolism (Wikipedia). Cardiolipin biosynthesis occurs mainly in the mitochondria, but there also exists an alternative synthesis route for CDP-diacylglycerol that takes place in the endoplasmic reticulum. This second route may supplement this pathway. All membrane-localized enzymes are coloured dark green in the image. First, dihydroxyacetone phosphate (or glycerone phosphate) from glycolysis is used by the cytosolic enzyme glycerol-3-phosphate dehydrogenase [NAD(+)] to synthesize sn-glycerol 3-phosphate. Second, the mitochondrial outer membrane enzyme glycerol-3-phosphate acyltransferase esterifies an acyl-group to the sn-1 position of sn-glycerol 3-phosphate to form 1-acyl-sn-glycerol 3-phosphate (lysophosphatidic acid or LPA). Third, the enzyme 1-acyl-sn-glycerol-3-phosphate acyltransferase converts LPA into phosphatidic acid (PA or 1,2-diacyl-sn-glycerol 3-phosphate) by esterifying an acyl-group to the sn-2 position of the glycerol backbone. PA is then transferred to the inner mitochondrial membrane to continue cardiolipin synthesis. Fourth, magnesium-dependent phosphatidate cytidylyltransferase catalyzes the conversion of PA into CDP-diacylglycerol. Fifth, CDP-diacylglycerol--glycerol-3-phosphate 3-phosphatidyltransferase synthesizes phosphatidylglycerophosphate (PGP). Sixth, phosphatidylglycerophosphatase and protein-tyrosine phosphatase dephosphorylates PGP to form phosphatidylglycerol (PG). Last, cardiolipin synthase catalyzes the synthesis of cardiolipin by transferring a phosphatidyl group from a second CDP-diacylglycerol to PG. It requires a divalent metal cation cofactor.

Reactions among these elements
1. Dihydroxyacetone phosphate + NADH => Glycerol 3-phosphate + NAD; catalysed by Glycerol-3-phosphate dehydrogenase [NAD(+)], cytoplasmic (Gpd1)

Proteins
Glycerol-3-phosphate dehydrogenase [NAD(+)], cytoplasmic (Gpd1, P13707); Glycerol-3-phosphate dehydrogenase [NAD(+)], cytoplasmic (Gpd1, Q5DTS5); 1-Acyl-sn-glycerol-3-phosphate acyltransferase epsilon (Agpat5, Q9D1E8); 1-acyl-sn-glycerol-3-phosphate acyltransferase epsilon (Agpat5, Q8CGN6); Phosphatidate cytidylyltransferase 2 (Cds2, Q99L43); Phosphatidate cytidylyltransferase 2 (Cds2, Q6NSU1); CDP-diacylglycerol--glycerol-3-phosphate 3-phosphatidyltransferase, mitochondrial (Pgs1, Q8BHF7); CDP-diacylglycerol--glycerol-3-phosphate 3-phosphatidyltransferase, mitochondrial (Pgs1, Q8R4R7); Phosphatidylglycerophosphatase and protein-tyrosine phosphatase 1 (Ptpmt1, Q66GT5); Phosphatidylglycerophosphatase and protein-tyrosine phosphatase 1 (Ptpmt1, Q9D622); Glycerol-3-phosphate acyltransferase; Cardiolipin synthase

Genes in the diagram
Gpam, Crls1

Metabolites
CDP-DG(a-15:0/i-24:0); Coenzyme A; Cytidine monophosphate; Cytidine triphosphate; Dihydroxyacetone phosphate; Glycerol 3-phosphate; Hydrogen Ion; NAD; NADH; PG(16:0/16:0); Phosphate; Pyrophosphate; Tridecanoyl-CoA; Undecanoyl-CoA; Water